1398.0 (lanl/friendlyNets): Pentose and glucuronate interconversions
Organism: Heyndrickxia coagulans
10 reactions and 9 genes.
The model file names no subsystems; reactions are grouped by the subsystem or pathway that their identifiers have in BiGG, VMH, KEGG or MetaCyc, so a group may be only a fragment of its pathway.

1. ATP:D-xylulose 5-phosphotransferase, EC 2.7.1.17
   D-Lyxulose + ATP → D-Xylulose5-phosphate + ADP + H+  (cytosol)
   Genes: QJE31632.1

2. 5-Dehydro-4-deoxy-D-glucuronate ketol-isomerase, EC 5.3.1.17
   5-Dehydro-4-deoxy-D-glucuronate ⇌ 2,5-Diketo-3-deoxy-D-gluconate  (cytosol)
   Genes: QJE32640.1

3. 2-Dehydro-3-deoxy-D-gluconate:NAD+ 5-oxidoreductase, EC 1.1.1.125, 1.1.1.127
   2-keto-3-deoxygluconate + NAD ⇌ NADH + H+ + 2,5-Diketo-3-deoxy-D-gluconate  (cytosol)
   Genes: QJE32639.1

4. UTP:alpha-D-glucose-1-phosphate uridylyltransferase, EC 2.7.7.9
   UTP + Glucose-1-phosphate → PPi + UDP-glucose  (cytosol)
   Genes: QJE31640.1 or QJE33898.1

5. D-Galacturonate aldose-ketose-isomerase, EC 5.3.1.12
   D-Galacturonate ⇌ D-Tagaturonate  (cytosol)
   Genes: QJE32637.1

6. D-Altronate:NAD+ 3-oxidoreductase, EC 1.1.1.58
   D-Altronate + NAD ⇌ NADH + H+ + D-Tagaturonate  (cytosol)
   Genes: QJE32635.1

7. D-Galacturonate aldose-ketose-isomerase, EC 5.3.1.12
   galacturonate ⇌ D-Tagaturonate  (cytosol)
   Genes: QJE32637.1

8. D-altronate hydro-lyase (2-dehydro-3-deoxy-D-gluconate-forming), EC 4.2.1.7
   D-Altronate → H2O + 2-keto-3-deoxygluconate  (cytosol)
   Genes: QJE32636.1

9. L-Arabitol:NADP+ 1-oxidoreductase, EC 1.1.1.21
   L-Lyxitol + NADP ⇌ L-Arabinose + NADPH + H+  (cytosol)
   Genes: QJE32708.1

10. D-glucuronate aldose-ketose-isomerase, EC 5.3.1.12
   Glucuronate ⇌ D-Fructuronate  (cytosol)
   Genes: QJE32637.1

Genes: QJE31632.1, QJE32640.1, QJE31640.1, QJE33898.1, QJE32639.1, QJE32637.1, QJE32635.1, QJE32636.1, QJE32708.1